One subsystem of blankName (saracardoso/Metabolic_Models), a genome-scale metabolic model of Homo sapiens: 27 reactions and 12 genes.

- GTP + H2O -> 6-[(1S,2R)-1,2-dihydroxy-3-triphosphooxypropyl]-7,8-dihydropterin + formate + H+ in the cytosol. MAR04160 (EC 3.5.4.16), encoded by GCH1. PMID 10727395.
- 6-[(1S,2R)-1,2-dihydroxy-3-triphosphooxypropyl]-7,8-dihydropterin -> 6-pyruvoyltetrahydropterin + triphosphate in the cytosol. MAR04163 (EC 4.2.3.12), encoded by PTS. PMID 7493990.
- 6-pyruvoyltetrahydropterin + 2 H+ + 2 NADPH <-> 2 NADP+ + tetrahydrobiopterin in the cytosol. MAR04165 (EC 1.1.1.153), encoded by SPR.
- dihydrobiopterin + H+ + NADPH <-> NADP+ + tetrahydrobiopterin in the cytosol. MAR04523 (EC 1.5.1.34), encoded by QDPR. PMID 7317032.
- O2 + tetrahydrobiopterin + tryptophan -> 5-hydroxy-L-tryptophan + dihydrobiopterin + H2O in the cytosol. L-Tryptophan, Tetrahydrobiopterin:Oxygen Oxidoreductase (5-Hydroxylating) (EC 1.14.16.4), encoded by TPH1 or TPH2.
- 5-methyl-THF + dihydrobiopterin -> 5,10-methylene-THF + H+ + tetrahydrobiopterin in the cytosol. MAR08740, no gene assigned. Closed in the default model.
- 6-pyruvoyltetrahydropterin + H+ + NADPH -> 6-lactoyl-5,6,7,8-tetrahydropterin + NADP+ in the cytosol. MAR04166 (EC 1.1.1.153, 1.1.1.220), encoded by SPR. PMID 1883349, 2511841. Closed in the default model.
- 6-lactoyl-5,6,7,8-tetrahydropterin + H+ + NADPH -> NADP+ + tetrahydrobiopterin in the cytosol. MAR04167 (EC 1.1.1.153), encoded by SPR. PMID 1883349. Closed in the default model.
- 6-[(1S,2R)-1,2-dihydroxy-3-triphosphooxypropyl]-7,8-dihydropterin + 3 H2O -> dihydroneopterin + 2 H+ + 3 Pi in the cytosol. MAR04816 (EC 3.1.3.1), encoded by ALPL or ALPP or ALPG or ALPI. PMID 1730777. Closed in the default model.
- 2,5-diaminopyrimidine nucleoside triphosphate + formate + H+ -> formamidopyrimidine nucleoside triphosphate + H2O in the cytosol. MAR04833 (EC 3.5.4.16), encoded by GCH1. PMID 10727395. Closed in the default model.
- GTP + H2O -> 6-[(1S,2R)-1,2-dihydroxy-3-triphosphooxypropyl]-7,8-dihydropterin + formate + H+ in the nucleus. MAR04162 (EC 3.5.4.16), encoded by GCH1. PMID 10727395.
- 6-[(1S,2R)-1,2-dihydroxy-3-triphosphooxypropyl]-7,8-dihydropterin -> 6-pyruvoyltetrahydropterin + triphosphate in the nucleus. MAR08738 (EC 4.2.3.12), encoded by PTS.
- 6-pyruvoyltetrahydropterin + 2 H+ + 2 NADPH -> 2 NADP+ + tetrahydrobiopterin in the nucleus. MAR08739 (EC 1.1.1.153), encoded by SPR.
- 2,5-diaminopyrimidine nucleoside triphosphate + formate + H+ -> formamidopyrimidine nucleoside triphosphate + H2O in the nucleus. MAR04834 (EC 3.5.4.16), encoded by GCH1. PMID 10727395. Closed in the default model.
- GTP + H2O -> formamidopyrimidine nucleoside triphosphate in the cytosol. MAR04169 (EC 3.5.4.16), encoded by GCH1. PMID 10727395. Closed in the default model.
- GTP + H2O -> formamidopyrimidine nucleoside triphosphate in the nucleus. MAR04170 (EC 3.5.4.16), encoded by GCH1. PMID 10727395. Closed in the default model.
- 4alpha-hydroxytetrahydrobiopterin -> H2O + O2-4a-cyclic-tetrahydrobiopterin in the cytosol. MAR04539 (EC 4.2.1.96), encoded by PCBD2 or PCBD1. PMID 10727395, 8921004, 10727395, 10727395, 10727395. Closed in the default model.
- O2-4a-cyclic-tetrahydrobiopterin -> quinonoid dihydrobiopterin in the cytosol. MAR04541 (EC 4.2.1.96), encoded by PCBD2 or PCBD1. Closed in the default model.
- 4alpha-hydroxytetrahydrobiopterin <-> H2O + quinonoid dihydrobiopterin in the cytosol. MAR04543 (EC 4.2.1.96), encoded by PCBD2 or PCBD1. PMID 1988938, 1355046, 10727395.
- 4alpha-hydroxytetrahydrobiopterin -> H2O + O2-4a-cyclic-tetrahydrobiopterin in the nucleus. MAR04540 (EC 4.2.1.96), encoded by PCBD2 or PCBD1. PMID 10727395, 8921004, 10727395, 10727395, 10727395. Closed in the default model.
- O2-4a-cyclic-tetrahydrobiopterin -> quinonoid dihydrobiopterin in the nucleus. MAR04542 (EC 4.2.1.96), encoded by PCBD2 or PCBD1. PMID 8921004. Closed in the default model.
- 4alpha-hydroxytetrahydrobiopterin -> H2O + quinonoid dihydrobiopterin in the nucleus. MAR04544 (EC 4.2.1.96), encoded by PCBD2 or PCBD1. PMID 1988938, 1355046, 10727395. Closed in the default model.
- 2,5-diamino-6-(5-triphosphoryl-3,4-trihydroxy-2-oxopentyl)-amino-4-oxopyrimidine -> 6-[(1S,2R)-1,2-dihydroxy-3-triphosphooxypropyl]-7,8-dihydropterin + H2O in the cytosol. MAR04817 (EC 3.5.4.16), encoded by GCH1. PMID 10727395. Closed in the default model.
- 2,5-diamino-6-(5-triphosphoryl-3,4-trihydroxy-2-oxopentyl)-amino-4-oxopyrimidine -> 6-[(1S,2R)-1,2-dihydroxy-3-triphosphooxypropyl]-7,8-dihydropterin + H2O in the nucleus. MAR04818 (EC 3.5.4.16), encoded by GCH1. PMID 10727395. Closed in the default model.
- 2,5-diamino-6-(5-triphosphoryl-3,4-trihydroxy-2-oxopentyl)-amino-4-oxopyrimidine -> 2,5-diaminopyrimidine nucleoside triphosphate in the cytosol. MAR04835 (EC 3.5.4.16), encoded by GCH1. PMID 10727395. Closed in the default model.
- 2,5-diamino-6-(5-triphosphoryl-3,4-trihydroxy-2-oxopentyl)-amino-4-oxopyrimidine -> 2,5-diaminopyrimidine nucleoside triphosphate in the nucleus. MAR04836 (EC 3.5.4.16), encoded by GCH1. PMID 10727395. Closed in the default model.
- 4alpha-hydroxytetrahydrobiopterin -> dihydrobiopterin + H2O in the cytosol. MAR08538 (EC 4.2.1.96), encoded by PCBD2 or PCBD1. Closed in the default model.

Subsystem: Biopterin metabolism